One subsystem of Gut microbiome atlas model msp_0271, a genome-scale metabolic model of [Eubacterium] sp. CAG:180 (metagenomic species pangenome msp_0271): 4 reactions.
The model file names no subsystems; reactions are grouped by the subsystem or pathway that their identifiers have in BiGG, VMH, KEGG or MetaCyc, so a group may be only a fragment of its pathway.

- H2O + 5-Amino-6--5-phosphoribitylaminouracil -> Phosphate + H+ + 4--1-D-Ribitylamino-5-aminouracil in the cytosol. pyrimidine phosphatase (EC 3.1.3.-), no gene assigned.
- ATP + FMN -> PPi + FAD in the cytosol. ATP:FMN adenylyltransferase (EC 2.7.7.2), no gene assigned.
- H2O + FMN -> Phosphate + H+ + Riboflavin in the cytosol. Riboflavin-5-phosphate phosphohydrolase (acid optimum) (EC 3.1.3.2), no gene assigned.
- ATP + Riboflavin -> ADP + FMN in the cytosol. ATP:riboflavin 5'-phosphotransferase (EC 2.7.1.26), no gene assigned.

Subsystem: Riboflavin metabolism